Pathway: Naphthalene degradation - Serratia fonticola DSM 4576
KEGG pathway sfw00626
Organism: Serratia fonticola DSM 4576 (Prokaryotes > Bacteria > Enterobacteria > Serratia)
Derived from the reference map by orthology, which does not show that the pathway is active here.
Class: Metabolism > Xenobiotics biodegradation and metabolism

Reactions
- 1-Hydroxymethylnaphthalene => 1-Naphthaldehyde. 1-Hydroxymethylnaphthalene + NAD+ <=> 1-Naphthaldehyde + NADH + H+ (R06917, EC 1.1.1.1). Catalysed by S-(hydroxymethyl)glutathione dehydrogenase / alcohol dehydrogenase: WN53_17015; acetaldehyde dehydrogenase / alcohol dehydrogenase: WN53_22245; alcohol dehydrogenase: WN53_00940.
- (2-Naphthyl)methanol => 2-Naphthaldehyde. (2-Naphthyl)methanol + NAD+ <=> 2-Naphthaldehyde + NADH + H+ (R06927, EC 1.1.1.1). Catalysed by S-(hydroxymethyl)glutathione dehydrogenase / alcohol dehydrogenase: WN53_17015; acetaldehyde dehydrogenase / alcohol dehydrogenase: WN53_22245; alcohol dehydrogenase: WN53_00940.
